Cofactor and Prosthetic Group Metabolism in an organism or community that the file does not name
Subsystem of 796 (emmaatlls/git_repository_emma), a genome-scale metabolic model of an organism or community that the file does not name. It holds 9 reactions and 12 genes.
The model file names no subsystems; reactions are grouped by the subsystem or pathway that their identifiers have in BiGG, VMH, KEGG or MetaCyc, so a group may be only a fragment of its pathway.

1. CoA:apo-[acyl-carrier-protein] pantetheinephosphotransferase, cytosol, EC 2.7.8.7
   Apoprotein + CoA => Acyl carrier protein + Adenosine 3',5'-bisphosphate  (cytosol)
   Genes: CPMLCC_00894
   MetaNetX MNXR95403

2. 6-hydroxymethyl-dihydropterin pyrophosphokinase
   6-hydroxymethyl dihydropterin + ATP => 6-hydroxymethyl-dihydropterin pyrophosphate + AMP + H+  (cytosol)

3. Riboflavin synthase
   4-(1-D-Ribitylamino)-5-aminouracil + 3,4-dihydroxy-2-butanone 4-phosphate => 6,7-Dimethyl-8-(1-D-ribityl)lumazine + 2 H2O + Phosphate  (cytosol)
   Genes: CPMLCC_00701

4. Staphyloferrin A Mediated Iron Acquisition
   Fe2+ + Staphyloferrin A <=> Iron bound extracellular staphyloferrin A  (extracellular space)
   Genes: CPMLCC_01211

5. Staphyloferrin B Mediated Iron Acquisition
   Fe2+ + Staphyloferrin B <=> Iron bound extracellular staphyloferrin B  (extracellular space)
   Genes: CPMLCC_01211

6. Hydrogen peroxide reductase (thioredoxin), EC 1.11.1.15, 1.11.1.16
   Hydrogen peroxide + Reduced thioredoxin => 2 H2O + Oxidized thioredoxin  (cytosol)
   Genes: CPMLCC_00068 or CPMLCC_01915 or CPMLCC_03701 or (CPMLCC_00068 and CPMLCC_00890) or (CPMLCC_00068 and CPMLCC_01279) or (CPMLCC_00068 and CPMLCC_02812) or (CPMLCC_00890 and CPMLCC_03701) or (CPMLCC_01279 and CPMLCC_03309) or (CPMLCC_01279 and CPMLCC_03701) or (CPMLCC_02812 and CPMLCC_03701)
   MetaNetX MNXR104815

7. Glycine-cleavage complex
   GcvH N6-(lipoyl)lysine + Glycine + H+ => CO2 + S-Aminomethyldihydrolipoylprotein (gcvH)  (cytosol)
   Genes: CPMLCC_03919 and CPMLCC_03921

8. Glycine cleavage complex
   S-Aminomethyldihydrolipoylprotein (gcvH) + 5,6,7,8-Tetrahydrofolate => Dihydrolipolprotein (gcvH) + 5,10-Methylenetetrahydrofolate + Ammonium  (cytosol)
   Genes: CPMLCC_03919

9. Glycine-cleavage complex
   Dihydrolipolprotein (gcvH) + NAD+ <=> GcvH N6-(lipoyl)lysine + H+ + NADH  (cytosol)
   Genes: CPMLCC_03919